lactate biosynthesis (archaea) in an organism or community that the file does not name
Subsystem of AOryzifermentans (Anna-cell/mimeco), a genome-scale metabolic model of an organism or community that the file does not name. It holds 3 reactions and 6 genes.

reaction | equation | compartment | EC | gene rule | PMID
Pyruvaldehyde:NAD+ oxidoreductase | H2O + NAD + 2-Oxopropanal -> 2 H+ + Pyruvate + NADH | cytosol | 1.2.1.22 | WP_006116615.1 or WP_063353568.1 or WP_089179393.1 or WP_089179402.1 or WP_089179531.1 | -
L-Fuculose-1-phosphate lactaldehyde-lyase | L-Fuculose1-phosphate <-> Glycerone-phosphate + L-Lactaldehyde | cytosol | 4.1.2.17 | WP_089179615.1 | -
(S)-lactaldehyde:NAD+ oxidoreductase | H2O + NAD + L-Lactaldehyde -> 2 H+ + NADH + L-Lactate | cytosol | 1.2.1.21 | WP_006116615.1 or WP_063353568.1 or WP_089179393.1 or WP_089179402.1 or WP_089179531.1 | -

Genes: WP_006116615.1, WP_063353568.1, WP_089179393.1, WP_089179402.1, WP_089179531.1, WP_089179615.1